1287303.0 (lanl/friendlyNets): L-idonate degradation
Organism: Mesorhizobium sp. LSHC432A00
3 reactions and 2 genes.
The model file names no subsystems; reactions are grouped by the subsystem or pathway that their identifiers have in BiGG, VMH, KEGG or MetaCyc, so a group may be only a fragment of its pathway.

reaction | equation | compartment | EC | gene rule | PMID
D-Gluconate:NADP+ 5-oxidoreductase | NADP + GLCN <-> 5-Dehydrogluconate + NADPH + H+ | cytosol | 1.1.1.69 | ESX38688.1 | -
L-Idonate:NADP oxidoreductase | L-Idonate + NADP <-> NADPH + H+ + 5-Dehydrogluconate | cytosol | 1.1.1.128, 1.1.1.264 | ESX34327.1 | -
L-Idonate:NAD oxidoreductase | NAD + L-Idonate <-> NADH + H+ + 5-Dehydrogluconate | cytosol | 1.1.1.264, 1.1.1.366 | ESX34327.1 | -

Genes: ESX38688.1, ESX34327.1